One subsystem of Nostoc-punctiforme (paromita98/RECONSTRUCTION-OF-GENOME-SCALE-METABOLIC-MODEL), a genome-scale metabolic model of Nostoc punctiforme: 13 reactions and 1 gene.

1. Adenosine aminohydrolase, EC 3.5.4.4
   H2O + H+ + Adenosine -> NH3 + Inosine  (cytosol)
   Genes: NC_010628_1_89996_89238

2. inosine:phosphate alpha-D-ribosyltransferase, EC 2.4.2.1
   Phosphate + Inosine <-> Ribose 1-phosphate + HYXN  (cytosol)
   Genes: NC_010628_1_89996_89238

3. Deoxyinosine:orthophosphate ribosyltransferase, EC 2.4.2.1
   Phosphate + Deoxyinosine <-> HYXN + deoxyribose-1-phosphate  (cytosol)
   Genes: NC_010628_1_89996_89238

4. Deoxyguanosine:orthophosphate ribosyltransferase, EC 2.4.2.1
   Phosphate + Deoxyguanosine <-> Guanine + deoxyribose-1-phosphate  (cytosol)
   Genes: NC_010628_1_89996_89238

5. guanosine:phosphate alpha-D-ribosyltransferase, EC 2.4.2.1
   Phosphate + Guanosine <-> Ribose 1-phosphate + Guanine  (cytosol)
   Genes: NC_010628_1_89996_89238

6. Adenosine:phosphate alpha-D-ribosyltransferase, EC 2.4.2.1
   Phosphate + Adenosine <-> Adenine + Ribose 1-phosphate  (cytosol)
   Genes: NC_010628_1_89996_89238

7. Deoxyadenosine:orthophosphate ribosyltransferase, EC 2.4.2.1
   Phosphate + Deoxyadenosine <-> Adenine + deoxyribose-1-phosphate  (cytosol)
   Genes: NC_010628_1_89996_89238

8. deoxyuridine:orthophosphate 2-deoxy-D-ribosyltransferase, EC 2.4.2.1
   Phosphate + Deoxyuridine <-> Uracil + deoxyribose-1-phosphate  (cytosol)
   Genes: NC_010628_1_89996_89238

9. purine-nucleoside:phosphate ribosyltransferase, EC 2.4.2.1
   Phosphate + Nebularine <-> Ribose 1-phosphate + Purine  (cytosol)
   Genes: NC_010628_1_89996_89238

10. N-Ribosylnicotinamide:orthophosphate ribosyltransferase, EC 2.4.2.1
   Phosphate + N-Ribosylnicotinamide -> H+ + Ribose 1-phosphate + Nicotinamide  (cytosol)
   Genes: NC_010628_1_89996_89238

11. Nicotinate D-ribonucleoside:orthophosphate ribosyltransferase, EC 2.4.2.1
   Phosphate + Nicotinate D-ribonucleoside -> H+ + Ribose 1-phosphate + Niacin  (cytosol)
   Genes: NC_010628_1_89996_89238

12. Xanthosine:orthophosphate ribosyltransferase, EC 2.4.2.1
   Phosphate + Xanthosine -> Ribose 1-phosphate + XAN  (cytosol)
   Genes: NC_010628_1_89996_89238

13. Deoxyadenosine aminohydrolase, EC 3.5.4.4
   H2O + H+ + Deoxyadenosine -> NH3 + Deoxyinosine  (cytosol)
   Genes: NC_010628_1_89996_89238

Subsystem: purine deoxyribonucleosides degradation I